One subsystem of Unknown_SEED_model (yw595/SEED), a genome-scale metabolic model of Escherichia coli KO11FL: 4 reactions and 5 genes.
The model file names no subsystems; reactions are grouped by the subsystem or pathway that their identifiers have in BiGG, VMH, KEGG or MetaCyc, so a group may be only a fragment of its pathway.

1. adenosine 3',5'-bisphosphate,sulfite:oxidized-thioredoxin oxidoreductase, EC 1.8.4.8
   3-phosphoadenylylsulfate + trdrd <=> Adenosine 3-5-bisphosphate + Sulfite + trdox  (cytosol)
   Genes: peg.2635

2. thiosulfate:cyanide sulfurtranserase, EC 2.8.1.1
   HCN + H2S2O3 <=> Sulfite + Thiocyanate  (cytosol)
   Genes: peg.1488

3. FMNH2-dependent monooxygenase (methanesulfonate), EC 1.14.14.34
   O2 + FMNH2 + methanesulfonate <=> H2O + FMN + Formaldehyde + Sulfite  (cytosol)
   Genes: peg.2289

4. hydrogen-sulfide:NADP+ oxidoreductase, EC 1.8.2.2
   3 H2O + 3 NADP + H2S <=> 3 NADPH + 4 H+ + Sulfite  (cytosol)
   Genes: peg.2633 and peg.2634

Subsystem: Sulfur metabolism